One subsystem of P1_H3 (Mvgnu/glyclact), a genome-scale metabolic model of an organism or community that the file does not name: 3 reactions and 2 genes.
The model file names no subsystems; reactions are grouped by the subsystem or pathway that their identifiers have in BiGG, VMH, KEGG or MetaCyc, so a group may be only a fragment of its pathway.

reaction | equation | compartment | EC | gene rule | PMID
Acetolactate synthase (step 2) | 2-(alpha-Hydroxyethyl)thiamine diphosphate + Pyruvate -> (S)-2-Acetolactate + Thiamine diphosphate | cytosol | - | PNJCJDOM_01438 | -
Ketol-acid reductoisomerase | (S)-2-Aceto-2-hydroxybutanoate -> (R)-3-Hydroxy-3-methyl-2-oxopentanoate | cytosol | - | PNJCJDOM_00805 | -
Ketol-acid reductoisomerase, (R)-2,3-Dihydroxy-3-methylpentanoate forming | (R)-3-Hydroxy-3-methyl-2-oxopentanoate + H+ + NADPH -> (R)-2,3-Dihydroxy-3-methylpentanoate + NADP+ | cytosol | - | PNJCJDOM_00805 | -

Genes: PNJCJDOM_01438, PNJCJDOM_00805

Subsystem: Amino acid metabolism: Valine, Leucine and Isoleucine biosynthesis